One subsystem of Path2Models BMID000000142048, a genome-scale metabolic model of Haemophilus influenzae (strain PittEE): 10 reactions and 9 genes.
The model assigns no subsystems; reactions are grouped by the KEGG pathway of their KEGG reaction, so a group may be only a fragment of its pathway. Arrows are two-way because the pipeline did not curate directions.

1. L-Isoleucine:oxygen oxidoreductase (deaminating), EC 1.4.3.2
   H2O + L-isoleucine zwitterion + dioxygen <-> NH4(+) + hydrogen peroxide + (S)-3-methyl-2-oxovalerate  (intracellular)
   Genes: CGSHiEE_06075

2. L-Isoleucine:2-oxoglutarate aminotransferase, EC 2.6.1.42, 2.6.1.67
   2-oxoglutarate + L-isoleucine zwitterion <-> (S)-3-methyl-2-oxovalerate + L-glutamate  (intracellular)
   Genes: CGSHiEE_06075 or MetaCyc_GJDD_1132_MONOMER or MetaCyc_GJDD_1137_MONOMER

3. R07603, EC 1.2.4.4
   2 H(+) + (S)-3-methyl-2-oxovalerate + Thiamine diphosphate <-> CO(2) + 2-Methyl-1-hydroxybutyl-TPP  (intracellular)
   Genes: CGSHiEE_03895

4. R07604, EC 1.2.4.4
   H(+) + [Dihydrolipoyllysine-residue (2-methylpropanoyl)transferase] S-(2-methylbutanoyl)dihydrolipoyllysine + Thiamine diphosphate <-> 2-Methyl-1-hydroxybutyl-TPP + Enzyme N6-(lipoyl)lysine  (intracellular)
   Genes: CGSHiEE_03895

5. enzyme N6-(dihydrolipoyl)lysine:NAD+ oxidoreductase, EC 1.8.1.4
   H(+) + NADH(2-) + Enzyme N6-(lipoyl)lysine <-> dihydrolipoylprotein + NAD(+)  (intracellular)
   Genes: CGSHiEE_03895 or CGSHiEE_03740 or CGSHiEE_03745 or CGSHiEE_03900 or CGSHiEE_03905

6. (S)-2-methylbutanoyl-CoA:enzyme N6-(dihydrolipoyl)lysine S-(2-methylbutanoyl)transferase, EC 2.3.1.168
   dihydrolipoylprotein + 2-methylbutanoyl-CoA <-> CoA + [Dihydrolipoyllysine-residue (2-methylpropanoyl)transferase] S-(2-methylbutanoyl)dihydrolipoyllysine  (intracellular)
   Genes: CGSHiEE_03895

7. L-leucine:NAD+ oxidoreductase (deaminating), EC 1.4.1.9
   H(+) + NADH(2-) + NH4(+) + 4-methyl-2-oxopentanoate <-> L-leucine zwitterion + H2O + NAD(+)  (intracellular)
   Genes: CGSHiEE_06075

8. L-Leucine:2-oxoglutarate aminotransferase, EC 2.6.1.42, 2.6.1.6, 2.6.1.67
   4-methyl-2-oxopentanoate + L-glutamate <-> L-leucine zwitterion + 2-oxoglutarate  (intracellular)
   Genes: CGSHiEE_06075 or MetaCyc_GJDD_1132_MONOMER or MetaCyc_GJDD_1137_MONOMER

9. L-Valine:2-oxoglutarate aminotransferase, EC 2.6.1.42, 2.6.1.6
   3-methyl-2-oxobutanoate + L-glutamate <-> L-valine zwitterion + 2-oxoglutarate  (intracellular)
   Genes: CGSHiEE_06075 or CGSHiEE_01630 or MetaCyc_GJDD_1132_MONOMER or MetaCyc_GJDD_1137_MONOMER

10. L-Valine:NAD+ oxidoreductase(deaminating), EC 1.4.1.23, 1.4.1.9
   H(+) + NADH(2-) + NH4(+) + 3-methyl-2-oxobutanoate <-> L-valine zwitterion + H2O + NAD(+)  (intracellular)
   Genes: CGSHiEE_01630 or CGSHiEE_06075

Genes: CGSHiEE_03895, CGSHiEE_03740, CGSHiEE_03745, CGSHiEE_03900, CGSHiEE_03905, CGSHiEE_06075, CGSHiEE_01630, MetaCyc_GJDD_1132_MONOMER, MetaCyc_GJDD_1137_MONOMER

Subsystem: Valine, leucine and isoleucine degradation